Results_151006_Anaerobic_0.25_iMM904_NADcorrected_1127_FTHFLm_Rintala_Anaerobic_g_m_n_c (tlawrence3/Tasmanian-Devil): Glutamate metabolism
Organism: Saccharomyces cerevisiae S288C
6 reactions and 7 genes.
The model file names no subsystems; reactions are grouped by the subsystem or pathway that their identifiers have in BiGG, VMH, KEGG or MetaCyc, so a group may be only a fragment of its pathway.

1. Chitin synthase
   UDP N acetyl D galactosamine -> Chitin monomer + UMP  (cytosol)
   Genes: CHS1 [YNL192W] or CHS2 [YBR038W] or CHS3 [YBR023C]

2. UDP N acetylglucosamine diphosphorylase, EC 2.7.7.23
   N Acetyl D glucosamine 1 phosphate + UMP <-> UDP N acetyl D galactosamine  (cytosol)
   Genes: QRI1 [YDL103C]

3. Glutamine synthetase, EC 6.3.1.2
   L_Glutamate -> L_Glutamine  (cytosol)
   Genes: GLN1 [YPR035W]

4. Glutaminase, EC 1.4.1.13, 1.4.7.1, 3.5.1.2
   L_Glutamine -> L_Glutamate  (cytosol)

5. Glutamate dehydrogenase  NAD, EC 1.4.1.2, 1.4.1.3, 1.4.1.4
   L_Glutamate -> 2_Oxoglutarate  (cytosol)
   Genes: GDH2 [YDL215C]

6. Glutamate synthase  NADH2, EC 1.4.1.14
   2_Oxoglutarate + L_Glutamine -> 2 L_Glutamate  (cytosol)
   Genes: GLT1 [YDL171C]